One subsystem of SRR9205691.asm1 (Gibbons-Lab/2021_microbiome_course_data), a genome-scale metabolic model of an organism or community that the file does not name: 4 reactions and 4 genes.
The model file names no subsystems; reactions are grouped by the subsystem or pathway that their identifiers have in BiGG, VMH, KEGG or MetaCyc, so a group may be only a fragment of its pathway.

- 2 H+ [cytosol] + Menaquinol 8 [cytosol] + 0.5 O2 [cytosol] -> H2O [cytosol] + 2 H+ [extracellular space] + Menaquinone 8 [cytosol]. CYTBD2, encoded by k141_1_112 and k141_31_70.
- Ethanolamine + Reduced FMN + O2 -> Acetaldehyde + FMN C17H19N4O9P + Nitrite + 6 H+ in the cytosol. Nitronate Monooxygenase, encoded by k141_22_20.
- Carboxymycobactin T (R=8 carbon, final carbon is carboxyl group) [cytosol] + Iron (Fe3+) [extracellular space] -> Iron(III) chelated carboxymycobactin T (R=8 carbon, final carbon is carboxyl group) [cytosol]. CMCBTFL, encoded by k141_28_154.
- Iron(III) chelated carboxymycobactin T (R=8 carbon, final carbon is carboxyl group) -> Carboxymycobactin T (R=8 carbon, final carbon is carboxyl group) + Iron (Fe3+) + H+ in the cytosol. CMCBTFU, encoded by k141_28_154.

Subsystem: Redox Metabolism